Path2Models BMID000000141746: Butanoate metabolism
Organism: Rickettsia prowazekii str. GvV257
10 reactions and 14 genes.
The model assigns no subsystems; reactions are grouped by the KEGG pathway of their KEGG reaction, so a group may be only a fragment of its pathway. Arrows are two-way because the pipeline did not curate directions.

reaction | equation | compartment | EC | gene rule | PMID
MNXR2899_i: (S)-3-Hydroxybutanoyl-CoA:NAD+ oxidoreductase | H(+) + NADH(2-) + acetoacetyl-CoA(4-) <-> (S)-3-hydroxybutanoyl-CoA(4-) + NAD(+) | intracellular | 1.1.1.157, 1.1.1.211, 1.1.1.35 | MA5_04045 | -
MNXR1863_i: (S)-3-Hydroxybutanoyl-CoA hydro-lyase | H2O + crotonoyl-CoA(4-) <-> (S)-3-hydroxybutanoyl-CoA(4-) | intracellular | 4.2.1.-, 4.2.1.116, 4.2.1.17, 4.2.1.55 | MA5_04045 | -
MNXR6494_i: (S)-3-Hydroxybutanoyl-CoA 3-epimerase | (R)-3-hydroxybutanoyl-CoA(4-) <-> (S)-3-hydroxybutanoyl-CoA(4-) | intracellular | 5.1.2.3 | MA5_04045 | -
MNXR5688_i: (S)-3-Hydroxybutanoyl-CoA:NADP+ oxidoreductase | H(+) + acetoacetyl-CoA(4-) + NADPH <-> (S)-3-hydroxybutanoyl-CoA(4-) + NADP(+) | intracellular | 1.1.1.157, 1.1.1.35 | MA5_04045 | -
MNXR11014_i: (R)-3-Hydroxybutanoyl-CoA:NADP+ oxidoreductase | H(+) + acetoacetyl-CoA(4-) + NADPH <-> (R)-3-hydroxybutanoyl-CoA(4-) + NADP(+) | intracellular | 1.1.1.36 | MA5_01530 | -
MNXR36007_i: R04254 | CoA + poly(3-hydroxybutyrate) <-> (R)-3-hydroxybutanoyl-CoA(4-) | intracellular | 2.3.1.- | MA5_00650 or MA5_01055 | -
MNXR341_i: Acetyl-CoA:acetyl-CoA C-acetyltransferase | CoA + acetoacetyl-CoA(4-) <-> 2 acetyl-CoA(4-) | intracellular | 2.3.1.16, 2.3.1.9 | MA5_00645 | -
MNXR4175_i: Acetyl-CoA:formate C-acetyltransferase | CoA + pyruvate <-> acetyl-CoA(4-) + formate | intracellular | 1.97.1.4, 2.3.1.54 | MA5_00985 or MA5_02635 or MA5_02640 or MA5_03595 or MA5_03905 | -
MNXR56605_i: pyruvate:ferredoxin 2-oxidoreductase (CoA-acetylating) | H(+) + CO(2) + reduced ferredoxin + acetyl-CoA(4-) <-> CoA + oxidized ferredoxin + pyruvate | intracellular | 1.2.7.-, 1.2.7.1 | MA5_00985 or MA5_02635 or MA5_02640 or MA5_03595 or MA5_03905 | -
MNXR35686_i: Succinate:ubiquinone oxidoreductase | succinate(2-) + Ubiquinone <-> Ubiquinol + fumarate(2-) | intracellular | 1.3.5.1 | MA5_01575 or MA5_01975 or MA5_01980 or MA5_01985 | -

Genes: MA5_04045, MA5_00645, MA5_01530, MA5_00650, MA5_01055, MA5_00985, MA5_02635, MA5_02640, MA5_03595, MA5_03905, MA5_01575, MA5_01975, MA5_01980, MA5_01985